MEint1953 (celawson87/reverseEcology): Transport
Organism: an organism or community that the file does not name
41 reactions and 53 genes.
The model file names no subsystems; reactions are grouped by the subsystem or pathway that their identifiers have in BiGG, VMH, KEGG or MetaCyc, so a group may be only a fragment of its pathway.

1. Dipeptide transport via ABC system (met-ala), EC 3.A.1.5.-
   ATP [cytosol] + H2O [cytosol] + met-L-ala-L [extracellular] → H+ [cytosol] + Phosphate [cytosol] + met-L-ala-L [cytosol] + ADP [cytosol]
   Genes: MEint1953_CDS_2859 or MEint1953_CDS_2860

2. L-Valine-ABC transport, EC 3.6.3.22
   H2O [cytosol] + L-Valine [extracellular] + ATP [cytosol] → H+ [cytosol] + L-Valine [cytosol] + ADP [cytosol] + Phosphate [cytosol]
   Genes: MEint1953_CDS_2738 or (MEint1953_CDS_3775 or MEint1953_CDS_4384) or (MEint1953_CDS_3151 or MEint1953_CDS_3585 or MEint1953_CDS_2540) or (MEint1953_CDS_3775 or MEint1953_CDS_3588 or MEint1953_CDS_4383) or (MEint1953_CDS_2541 or MEint1953_CDS_3586)

3. Dipeptide transport via ABC system (ala-leu), EC 3.6.3.23, 3.A.1.5.-
   H2O [cytosol] + ATP [cytosol] + Ala-Leu [extracellular] → H+ [cytosol] + Ala-Leu [cytosol] + Phosphate [cytosol] + ADP [cytosol]
   Genes: MEint1953_CDS_2859 or MEint1953_CDS_2860

4. Gly-Cys ABC transporters, EC 3.A.1.5.-
   ATP [cytosol] + H2O [cytosol] + Gly-Cys [extracellular] → Gly-Cys [cytosol] + ADP [cytosol] + Phosphate [cytosol]
   Genes: MEint1953_CDS_2859 or MEint1953_CDS_2860

5. Orthophosphate-ABC transport, EC 3.6.3.27, 3.A.1.7.-, 7.3.2.1
   Phosphate [extracellular] + H2O [cytosol] + ATP [cytosol] ⇌ H+ [cytosol] + ADP [cytosol] + 2 Phosphate [cytosol]
   Genes: (MEint1953_CDS_3644 or MEint1953_CDS_2797 or MEint1953_CDS_4402) and (MEint1953_CDS_4404 or MEint1953_CDS_2799 or MEint1953_CDS_3642) and (MEint1953_CDS_3643 or MEint1953_CDS_2798 or MEint1953_CDS_4403) and (MEint1953_CDS_2061 or MEint1953_CDS_3645 or MEint1953_CDS_500)

6. cytochrome oxidase bd (menaquinol-8: 2 protons)
   2 H+ [cytosol] + 0.5 O2 [cytosol] + Menaquinol 8 [cytosol] → Menaquinone 8 [cytosol] + H2O [cytosol] + 2 H+ [extracellular]
   Genes: (MEint1953_CDS_4632 or MEint1953_CDS_4202) or (MEint1953_CDS_2816 or MEint1953_CDS_4421)

7. Nitrate reductase (Menaquinol-8)
   2 H+ [cytosol] + Nitrate [cytosol] + Menaquinol 8 [cytosol] ⇌ Nitrite [cytosol] + Menaquinone 8 [cytosol] + H2O [cytosol] + 2 H+ [extracellular]
   Genes: MEint1953_CDS_3813

8. Gly-Try ABC transporters, EC 3.A.1.5.-
   Gly-Tyr [extracellular] + ATP [cytosol] + H2O [cytosol] → Gly-Tyr [cytosol] + ADP [cytosol] + Phosphate [cytosol]
   Genes: MEint1953_CDS_2859 or MEint1953_CDS_2860

9. NADH dehydrogenase (ubiquinone-8 & 3.5 protons), EC 1.6.5.3
   4.5 H+ [cytosol] + Ubiquinone-8 [cytosol] + NADH [cytosol] ⇌ NAD [cytosol] + 3.5 H+ [extracellular] + Ubiquinol-8 [cytosol]
   Genes: unknown gene and (MEint1953_CDS_2725 or MEint1953_CDS_3855 or MEint1953_CDS_2716 or MEint1953_CDS_2718) and unknown genes

10. sn-Glycerol ABC transport, EC 3.6.3.20, 7.6.2.j
   Glycerol-3-phosphate [extracellular] + ATP [cytosol] + H2O [cytosol] → H+ [cytosol] + ADP [cytosol] + Phosphate [cytosol] + Glycerol-3-phosphate [cytosol]
   Genes: MEint1953_CDS_2740 or MEint1953_CDS_2741 or MEint1953_CDS_3398

11. potassium transport out via proton antiport, EC 2.A.37.-.-
   H+ [extracellular] + K+ [cytosol] ⇌ H+ [cytosol] + K+ [extracellular]
   Genes: MEint1953_CDS_3177 or MEint1953_CDS_867

12. Dipeptide transport via ABC system (cgly), EC 3.6.3.23, 3.A.1.5.-
   ATP [cytosol] + H2O [cytosol] + Cys-Gly [extracellular] → H+ [cytosol] + Cys-Gly [cytosol] + Phosphate [cytosol] + ADP [cytosol]
   Genes: MEint1953_CDS_2859 or MEint1953_CDS_2860

13. Dipeptide transport via ABC system (ala-glu), EC 3.A.1.5.-
   ala-L-glu-L [extracellular] + ATP [cytosol] + H2O [cytosol] → H+ [cytosol] + ala-L-glu-L [cytosol] + ADP [cytosol] + Phosphate [cytosol]
   Genes: MEint1953_CDS_2859 or MEint1953_CDS_2860

14. Dipeptide transport via ABC system (gly-asp), EC 3.6.3.23
   ATP [cytosol] + H2O [cytosol] + gly-asp-L [extracellular] → H+ [cytosol] + gly-asp-L [cytosol] + ADP [cytosol] + Phosphate [cytosol]
   Genes: MEint1953_CDS_2859 or MEint1953_CDS_2860

15. cytochrome oxidase bo3 (ubiquinol-8: 2.5 protons)
   0.5 O2 [cytosol] + 2.5 H+ [cytosol] + Ubiquinol-8 [cytosol] → Ubiquinone-8 [cytosol] + H2O [cytosol] + 2.5 H+ [extracellular]
   Genes: ((MEint1953_CDS_4632 or MEint1953_CDS_4202) and unknown genes and (MEint1953_CDS_2816 or MEint1953_CDS_4421) and unknown genes

16. cytochrome-c oxidase (H+/e- = 2), EC 1.9.3.1
   6 H+ [cytosol] + 0.5 O2 [cytosol] + 2 Cytochrome c2+ [cytosol] ⇌ H2O [cytosol] + 4 H+ [extracellular] + 2 Cytochrome c3+ [cytosol]
   Genes: unknown gene and MEint1953_CDS_4069 and MEint1953_CDS_4070 and (MEint1953_CDS_4071 or MEint1953_CDS_3984)

17. Dipeptide transport via ABC system (ala-his), EC 3.6.3.23, 3.A.1.5.-
   H2O [cytosol] + ATP [cytosol] + Ala-His [extracellular] → H+ [cytosol] + Ala-His [cytosol] + ADP [cytosol] + Phosphate [cytosol]
   Genes: MEint1953_CDS_2859 or MEint1953_CDS_2860

18. Gly-Leu ABC transporters, EC 3.A.1.5.-
   Gly-Leu [extracellular] + ATP [cytosol] + H2O [cytosol] → Gly-Leu [cytosol] + ADP [cytosol] + Phosphate [cytosol]
   Genes: MEint1953_CDS_2859 or MEint1953_CDS_2860

19. Dipeptide transport via ABC system (ala-asp), EC 3.6.3.23, 3.A.1.5.-
   H2O [cytosol] + ATP [cytosol] + ala-L-asp-L [extracellular] → H+ [cytosol] + ala-L-asp-L [cytosol] + ADP [cytosol] + Phosphate [cytosol]
   Genes: MEint1953_CDS_2859 or MEint1953_CDS_2860

20. Dipeptide transport via ABC system (ala-gln), EC 3.6.3.23, 3.A.1.5.-
   Ala-Gln [extracellular] + H2O [cytosol] + ATP [cytosol] → H+ [cytosol] + Ala-Gln [cytosol] + ADP [cytosol] + Phosphate [cytosol]
   Genes: MEint1953_CDS_2859 or MEint1953_CDS_2860

21. L-Isoleucine-ABC transport, EC 3.6.3.22
   L-Isoleucine [extracellular] + ATP [cytosol] + H2O [cytosol] → H+ [cytosol] + Phosphate [cytosol] + ADP [cytosol] + L-Isoleucine [cytosol]
   Genes: MEint1953_CDS_2738 or (MEint1953_CDS_3775 or MEint1953_CDS_4384) or (MEint1953_CDS_3151 or MEint1953_CDS_3585 or MEint1953_CDS_2540) or (MEint1953_CDS_2541 or MEint1953_CDS_3586) or (MEint1953_CDS_3775 or MEint1953_CDS_3588 or MEint1953_CDS_4383)

22. Ammonia transport via diffusion
   NH3 [extracellular] ⇌ NH3 [cytosol]
   Genes: MEint1953_CDS_4204 or MEint1953_CDS_3426

23. L-Leucine-ABC transport, EC 3.6.3.22
   ATP [cytosol] + L-Leucine [extracellular] + H2O [cytosol] → H+ [cytosol] + Phosphate [cytosol] + ADP [cytosol] + L-Leucine [cytosol]
   Genes: MEint1953_CDS_2738 or (MEint1953_CDS_3775 or MEint1953_CDS_4384) or (MEint1953_CDS_3151 or MEint1953_CDS_3585 or MEint1953_CDS_2540) or (MEint1953_CDS_2541 or MEint1953_CDS_3586) or (MEint1953_CDS_3775 or MEint1953_CDS_3588 or MEint1953_CDS_4383)

24. Biotin ABC transporter
   H2O [cytosol] + ATP [cytosol] + BIOT [extracellular] → H+ [cytosol] + BIOT [cytosol] + ADP [cytosol] + Phosphate [cytosol]
   Genes: MEint1953_CDS_3688

25. Dipeptide transport via ABC system (gly-glu)
   gly-glu-L [extracellular] + ATP [cytosol] + H2O [cytosol] → H+ [cytosol] + gly-glu-L [cytosol] + ADP [cytosol] + Phosphate [cytosol]
   Genes: MEint1953_CDS_2859 or MEint1953_CDS_2860

26. Zinc-ABC transport, EC 3.A.1.15.-, 7.2.2.s
   ATP [cytosol] + H2O [cytosol] + Zn2+ [extracellular] → H+ [cytosol] + Zn2+ [cytosol] + ADP [cytosol] + Phosphate [cytosol]
   Genes: unknown gene and MEint1953_CDS_2546 and MEint1953_CDS_2545

27. Dipeptide transport via ABC system (gly-gln), EC 3.6.3.23, 3.A.1.5.-
   ATP [cytosol] + H2O [cytosol] + Gly-Gln [extracellular] → H+ [cytosol] + Gly-Gln [cytosol] + ADP [cytosol] + Phosphate [cytosol]
   Genes: MEint1953_CDS_2859 or MEint1953_CDS_2860

28. Dipeptide transport via ABC system (gly-asn), EC 3.A.1.5.-
   gly-asn-L [extracellular] + H2O [cytosol] + ATP [cytosol] → H+ [cytosol] + gly-asn-L [cytosol] + ADP [cytosol] + Phosphate [cytosol]
   Genes: MEint1953_CDS_2859 or MEint1953_CDS_2860

29. cadmium transport out via ABC system, EC 3.6.3.3, 3.6.3.46, 3.A.3.-.-
   Cd2+ [cytosol] + ATP [cytosol] + H2O [cytosol] → H+ [cytosol] + Cd2+ [extracellular] + ADP [cytosol] + Phosphate [cytosol]
   Genes: MEint1953_CDS_2697 or MEint1953_CDS_2672 or MEint1953_CDS_2313

30. Mercury (Hg+2) ABC transporter
   ATP [cytosol] + H2O [cytosol] + Hg2+ [cytosol] → H+ [cytosol] + Hg2+ [extracellular] + ADP [cytosol] + Phosphate [cytosol]
   Genes: MEint1953_CDS_2697 or MEint1953_CDS_2672 or MEint1953_CDS_2313

31. Dipeptide transport via ABC system (ala-gly), EC 3.6.3.23, 3.A.1.5.-
   ATP [cytosol] + H2O [cytosol] + L-alanylglycine [extracellular] → H+ [cytosol] + L-alanylglycine [cytosol] + ADP [cytosol] + Phosphate [cytosol]
   Genes: MEint1953_CDS_2859 or MEint1953_CDS_2860

32. Dipeptide transport via ABC system (gly-met), EC 3.6.3.23, 3.A.1.5.-
   Gly-Met [extracellular] + ATP [cytosol] + H2O [cytosol] → H+ [cytosol] + ADP [cytosol] + Gly-Met [cytosol] + Phosphate [cytosol]
   Genes: MEint1953_CDS_2859 or MEint1953_CDS_2860

33. Lead (Pb+2) ABC transporter
   ATP [cytosol] + H2O [cytosol] + Pb [cytosol] → H+ [cytosol] + Pb [extracellular] + ADP [cytosol] + Phosphate [cytosol]
   Genes: MEint1953_CDS_2697 or MEint1953_CDS_2672 or MEint1953_CDS_2313

34. Nitrate reductase (Ubiquinol-8), EC 1.7.99.4
   2 H+ [cytosol] + Nitrate [cytosol] + Ubiquinol-8 [cytosol] → Ubiquinone-8 [cytosol] + Nitrite [cytosol] + H2O [cytosol] + 2 H+ [extracellular]
   Genes: MEint1953_CDS_3813

35. Gly-Phe ABC transporters, EC 3.A.1.5.-
   Gly-Phe [extracellular] + ATP [cytosol] + H2O [cytosol] → Gly-Phe [cytosol] + ADP [cytosol] + Phosphate [cytosol]
   Genes: MEint1953_CDS_2859 or MEint1953_CDS_2860

36. Thiamin-ABC transport, EC 7.6.2.p
   ATP [cytosol] + Thiamin [extracellular] + H2O [cytosol] → H+ [cytosol] + Thiamin [cytosol] + ADP [cytosol] + Phosphate [cytosol]
   Genes: MEint1953_CDS_2604 and MEint1953_CDS_2602 and MEint1953_CDS_2603

37. Dipeptide transport via ABC system (ala-thr), EC 3.A.1.5.-
   ATP [cytosol] + H2O [cytosol] + ala-L-Thr-L [extracellular] → H+ [cytosol] + Phosphate [cytosol] + ala-L-Thr-L [cytosol] + ADP [cytosol]
   Genes: MEint1953_CDS_2859 or MEint1953_CDS_2860

38. Dipeptide transport via ABC system (gly-pro-L), EC 3.A.1.5.-
   ATP [cytosol] + H2O [cytosol] + gly-pro-L [extracellular] → H+ [cytosol] + gly-pro-L [cytosol] + ADP [cytosol] + Phosphate [cytosol]
   Genes: MEint1953_CDS_2859 or MEint1953_CDS_2860

39. hydrogenase (ubiquinone-8: 2 protons), EC 1.18.99.1
   Ubiquinone-8 [cytosol] + 2 H+ [cytosol] + H2 [cytosol] → Ubiquinol-8 [cytosol] + 2 H+ [extracellular]
   Genes: (MEint1953_CDS_4632 or MEint1953_CDS_4202) and unknown genes

40. Copper transport via ABC system
   ATP [cytosol] + H2O [cytosol] + Cu2+ [extracellular] → H+ [cytosol] + Cu2+ [cytosol] + ADP [cytosol] + Phosphate [cytosol]
   Genes: MEint1953_CDS_2697 or MEint1953_CDS_2672 or MEint1953_CDS_2313

41. Copper export via ATPase, EC 3.6.3.-, 3.6.3.4, 3.A.3.-.-
   Cu2+ [cytosol] + ATP [cytosol] + H2O [cytosol] → H+ [cytosol] + Cu2+ [extracellular] + ADP [cytosol] + Phosphate [cytosol]
   Genes: MEint1953_CDS_2697 or MEint1953_CDS_2672 or MEint1953_CDS_2313

Genes: MEint1953_CDS_2859, MEint1953_CDS_2860, MEint1953_CDS_2738, MEint1953_CDS_3775, MEint1953_CDS_4384, MEint1953_CDS_3151, MEint1953_CDS_3585, MEint1953_CDS_2540, MEint1953_CDS_3588, MEint1953_CDS_4383, MEint1953_CDS_2541, MEint1953_CDS_3586, MEint1953_CDS_3644, MEint1953_CDS_2797, MEint1953_CDS_4402, MEint1953_CDS_4404, MEint1953_CDS_2799, MEint1953_CDS_3642, MEint1953_CDS_3643, MEint1953_CDS_2798, MEint1953_CDS_4403, MEint1953_CDS_2061, MEint1953_CDS_3645, MEint1953_CDS_500, MEint1953_CDS_4632, MEint1953_CDS_4202, MEint1953_CDS_2816, MEint1953_CDS_4421, MEint1953_CDS_2725, MEint1953_CDS_3855, MEint1953_CDS_2716, MEint1953_CDS_2718, MEint1953_CDS_3813, MEint1953_CDS_2740, MEint1953_CDS_2741, MEint1953_CDS_3398, MEint1953_CDS_3177, MEint1953_CDS_867, MEint1953_CDS_4069, MEint1953_CDS_4070, MEint1953_CDS_4071, MEint1953_CDS_3984, MEint1953_CDS_4204, MEint1953_CDS_3426, MEint1953_CDS_3688, MEint1953_CDS_2546, MEint1953_CDS_2545, MEint1953_CDS_2697, MEint1953_CDS_2672, MEint1953_CDS_2313, MEint1953_CDS_2604, MEint1953_CDS_2602, MEint1953_CDS_2603